AGORA2 Bacillus cereus ISP2954: Beta-alanine metabolism
Organism: Bacillus cereus ISP2954
9 reactions and 22 genes.

reaction | equation | compartment | EC | gene rule | PMID
3-Hydroxyisobutyryl-Coenzyme A Hydrolase | 3-hydroxypropanoyl-CoA(4-) + H2O → 3-hydroxypropionate + CoA + H+ | cytosol | 3.1.2.4 | IGU_RS09950 or WP_000139774.1 | -
Aminobutyraldehyde Dehydrogenase | 4-Aminobutanal + H2O + NAD+ → 4-Aminobutanoate + 2 H+ + NADH | cytosol | 1.2.1.-, 1.2.1.19, 1.2.1.3 | (IGU_RS04995 or IGU_RS19370 or WP_000716458.1 or WP_000028382.1) or (WP_000414843.1 or IGU_RS20635 or IGU_RS10275 or WP_000726549.1) | -
4-Aminobutyraldehyde:nad[c]+ oxidoreductase | 4-Aminobutanal + H2O + NADP+ ⇌ 4-Aminobutanoate + 2 H+ + NADPH | cytosol | 1.2.1.3 | IGU_RS19370 or IGU_RS04995 or WP_000028382.1 or WP_000716458.1 | -
Aspartate 1-Decarboxylase | L-aspartate + H+ → beta-alanine + CO2 | cytosol | 4.1.1.11, 4.1.1.15 | 1053215.3.1814.peg | -
B-alanine-pyruvate aminotransferase | beta-alanine + Pyruvate ⇌ L-alanine + 3-oxopropanoate | cytosol | 2.6.1.18 | WP_000312924.1 or WP_000648368.1 | -
N-(D-1-carboxyethyl)-beta-alanine:NAD+ oxidoreductase(beta-alanine-forming) | beta-Alanopine + H2O + NAD+ ⇌ beta-alanine + H+ + NADH + Pyruvate | cytosol | - | WP_000637207.1 or IGU_RS00780 or IGU_RS09445 | -
N-Acetyl-beta-alanine amidohydrolase | H2O + N-Acetyl-beta-alanine ⇌ Acetate + beta-alanine | cytosol | - | WP_001987227.1 or IGU_RS22210 | -
beta-Alanyl-CoA cmmonia-lyase | beta-Alanyl-CoA ⇌ H+ + Ammonium + acryloyl-CoA(4-) | cytosol | - | IGU_RS19345 or WP_000813961.1 or WP_000041287.1 or IGU_RS25085 | -
Beta-Aminopropion Aldehyde:NAD+ Oxidoreductase | beta-Aminopropion aldehyde + H2O + NAD+ → beta-alanine + 2 H+ + NADH | cytosol | - | WP_000028382.1 or WP_000716458.1 or IGU_RS04995 or IGU_RS19370 | -

Genes: IGU_RS09950, WP_000139774.1, IGU_RS04995, IGU_RS19370, WP_000716458.1, WP_000028382.1, WP_000414843.1, IGU_RS20635, IGU_RS10275, WP_000726549.1, WP_000312924.1, WP_000648368.1, 1053215.3.1814.peg, IGU_RS19345, WP_000813961.1, WP_000041287.1, IGU_RS25085, WP_000637207.1, IGU_RS00780, IGU_RS09445, WP_001987227.1, IGU_RS22210